Nucleotide metabolism in Homo sapiens
Subsystem of blankName (saracardoso/Metabolic_Models), a genome-scale metabolic model of Homo sapiens. It holds 118 reactions and 159 genes.

- dUDP + H2O → dUMP + H+ + Pi in the cytosol. MAR03965 (EC 3.6.1.23), encoded by DUT.
- ADP + dUDP ⇌ ATP + dUMP in the cytosol. MAR03968 (EC 2.7.4.9), encoded by DTYMK.
- ATP + H2O → AMP + H+ + PPi in the mitochondria. MAR03966 (EC 3.6.1.19), encoded by ITPA.
- CDP + GDP ⇌ CMP + GTP in the cytosol. MAR03967 (EC 2.7.4.14), encoded by CMPK1.
- ADP + H2O → AMP + H+ + Pi in the extracellular. MAR03999 (EC 3.6.1.5), encoded by ENTPD1 or ENTPD3 or ENTPD8. PMID 11278936. Closed in the default model.
- ADP + CDP ⇌ ATP + CMP in the cytosol. MAR04024 (EC 2.7.4.14, 2.7.4.25), encoded by CMPK1. PMID 10462544, 11912132, 132087, 7581800, 8867780.
- ADP + CDP ⇌ ATP + CMP in the mitochondria. MAR04026 (EC 2.7.4.14), encoded by CMPK2. PMID 10462544, 11912132, 132087, 7581800, 8867780.
- ATP + thymidine → ADP + dTMP + H+ in the cytosol. MAR04054 (EC 2.7.1.21), encoded by TK1. PMID 1063125, 14519855, 3457791. Closed in the default model.
- H2O + UTP → H+ + Pi + UDP in the extracellular. MAR04061 (EC 3.6.1.39, 3.6.1.5), encoded by ENTPD1 or ENTPD3 or ENTPD8. PMID 15652174, 16752921, 17095758.
- adenosine + ATP → ADP + AMP + H+ in the mitochondria. MAR04083, encoded by ADK or DCK.
- GTP + H2O → GDP + H+ + Pi in the extracellular. MAR04136 (EC 3.6.5.1, 3.6.5.2, 3.6.5.3, 3.6.5.4, 3.6.5.5, 3.6.5.6), encoded by ENTPD2 or DNM2 or DNM1L or EEF1A2 or DNM1 or ENTPD1 or EFL1 or EEF1A1 or GFM2 or EEF2 or ENTPD3 or GFM1 or CANT1 or TUFM or ENTPD5 or ENTPD8 or ENTPD4 or ENTPD6 or DNM3. PMID 15652174, 16752921, 17095758.
- ATP + cytidine → ADP + CMP + H+ in the cytosol. MAR04180 (EC 2.7.1.48), encoded by UCK1 or UCK2 or UCKL1. PMID 132087, 64250.
- ATP + H+ + sulfate → adenylyl sulfate + PPi in the cytosol. MAR04185 (EC 2.7.7.4), encoded by PAPSS1 or PAPSS2. PMID 10679223.
- adenylyl sulfate + ATP → ADP + H+ + PAPS in the cytosol. MAR04186 (EC 2.7.1.25), encoded by PAPSS1 or PAPSS2. PMID 10679223, 11931637.
- H2O + IDP → H+ + IMP + Pi in the extracellular. MAR04342 (EC 3.6.1.5, 3.6.1.6), encoded by ENTPD2 or ENTPD1 or ENTPD3 or CANT1 or ENTPD5 or ENTPD8 or ENTPD4 or ENTPD6. PMID 15652174, 16752921, 17095758. Closed in the default model.
- 5,6-Dihydrouracil + NAD+ ⇌ H+ + NADH + uracil in the cytosol. MAR04344 (EC 1.3.1.1), no gene assigned. PMID 1260500.
- 2-deoxy-D-ribose-1-phosphate + uracil ⇌ deoxyuridine + Pi in the cytosol. MAR04680 (EC 2.4.2.3), encoded by UPP2 or UPP1. PMID 14038100, 14156740, 6198074, 7838140.
- ATP + deoxyuridine → ADP + dUMP + H+ in the cytosol. MAR04641 (EC 2.7.1.21), encoded by TK1. PMID 1063125, 16630572, 3457791. Closed in the default model.
- ATP + thymidine → ADP + dTMP + H+ in the mitochondria. MAR04483 (EC 2.7.1.21), encoded by TK2. PMID 1063125, 14519855, 3457791.
- dCDP + H2O → dCMP + H+ + Pi in the cytosol. MAR04516 (EC 3.6.1.12), encoded by DCTPP1. PMID 6121703.
- dCMP + H2O → dUMP + NH3 in the cytosol. MAR04507 (EC 3.5.4.12), encoded by DCTD. PMID 8448179.
- dCDP + dGDP ⇌ dCMP + dGTP in the cytosol. MAR08450 (EC 2.7.4.14), encoded by CMPK1.
- 2 dCDP ⇌ dCMP + dCTP in the cytosol. MAR08452 (EC 2.7.4.14), encoded by CMPK1.
- dADP + dCDP ⇌ dATP + dCMP in the cytosol. MAR08454 (EC 2.7.4.14), encoded by CMPK1.
- 0.3 dATP + 0.2 dCTP + 0.2 dGTP + 0.3 dTTP → DNA + PPi in the cytosol. MAR07160 (EC 2.7.7.7), encoded by (POLE4 and POLE3) or (POLD1 and POLD3 and POLD2 and POLD4) or (POLA2 and POLA1) or (POLA2 and POLD1 and POLD3 and POLE2 and POLA1 and POLD2 and POLE4 and POLE3 and POLD4 and POLE) or REV3L or POLQ or POLB or POLI or RFC5 or TENT4A or POLK or POLM or POLN or MYBBP1A or POLG or POLL or POLH or POLG2.
- DNA + H2O → 0.3 dAMP + 0.2 dCMP + 0.2 dGMP + 0.3 dTMP + H+ in the cytosol. MAR07163 (EC 3.1.11.2), encoded by (RAD1 and RAD9A) or ATRIP or TREX2 or TREX1. Closed in the default model.
- 2 dADP ⇌ dAMP + dATP in the cytosol. MAR07802 (EC 2.7.4.3), encoded by AK5.
- dADP + UDP ⇌ dATP + UMP in the cytosol. MAR07869 (EC 2.7.4.14), encoded by CMPK1.
- CDP + dADP ⇌ CMP + dATP in the cytosol. MAR08469 (EC 2.7.4.14), encoded by CMPK1.
- CDP + UDP ⇌ CTP + UMP in the cytosol. MAR07863 (EC 2.7.4.14), encoded by CMPK1.
- 0.18 ATP + 0.3 CTP + 0.34 GTP + 0.18 UTP → PPi + RNA in the cytosol. MAR07161 (EC 2.7.7.6, 2.7.7.19, 2.7.7.52), encoded by (POLR3G or POLR3GL) and (PAPOLA or PAPOLG or TENT2 or PAPOLB) and (TUT7 or TUT4 or TUT1) and POLR2J and POLR3B and POLR2B and POLR3E and POLR1H and POLR1A and POLR2E and POLRMT and POLR2F and POLR3H and POLR2C and POLR2I and MTPAP and POLR1B and POLR3F and POLR1E and POLR2D and POLR2K and POLR3A and POLR3K and POLR2H and POLR2G and POLR3D and POLR1C and POLR2L and POLR2A and POLR3C and POLR1D. Closed in the default model.
- H2O + RNA → 0.18 AMP + 0.3 CMP + 0.34 GMP + H+ + 0.18 UMP in the cytosol. MAR07164 (EC 3.1.11.2), encoded by (RAD1 and RAD9A) or ATRIP or TREX2 or TREX1. Closed in the default model.
- 2 UDP ⇌ UMP + UTP in the cytosol. MAR07865 (EC 2.7.4.14), encoded by CMPK1.
- GDP + UDP ⇌ GTP + UMP in the cytosol. MAR07867 (EC 2.7.4.14), encoded by CMPK1.
- dCDP + UDP ⇌ dCTP + UMP in the cytosol. MAR07871 (EC 2.7.4.14), encoded by CMPK1.
- CDP + dCDP ⇌ CMP + dCTP in the cytosol. MAR08471 (EC 2.7.4.14), encoded by CMPK1.
- dGDP + UDP ⇌ dGTP + UMP in the cytosol. MAR07873 (EC 2.7.4.14), encoded by CMPK1.
- CDP + dGDP ⇌ CMP + dGTP in the cytosol. MAR08448 (EC 2.7.4.14), encoded by CMPK1.
- dCDP + UDP ⇌ dCMP + UTP in the cytosol. MAR08456 (EC 2.7.4.14), encoded by CMPK1.
- CDP + dCDP ⇌ CTP + dCMP in the cytosol. MAR08463 (EC 2.7.4.14), encoded by CMPK1.
- 2 CDP ⇌ CMP + CTP in the cytosol. MAR08465 (EC 2.7.4.14), encoded by CMPK1.
- CDP + UDP ⇌ CMP + UTP in the cytosol. MAR08467 (EC 2.7.4.14), encoded by CMPK1.
- ATP + deoxyguanosine → ADP + dGMP + H+ in the mitochondria. MAR04601 (EC 2.7.1.113), encoded by DGUOK. PMID 15748706.
- ATP + deoxyadenosine → ADP + dAMP + H+ in the cytosol. MAR04633 (EC 2.7.1.76), encoded by ADA. PMID 11812127, 202960.
- 10-formyl-THF + GAR → H+ + N-formyl-GAR + THF in the cytosol. MAR04806 (EC 2.1.2.2), encoded by GART. PMID 11381136, 4084560, 9265631.
- guanosine + H2O → NH3 + xanthosine in the cytosol. MAR05394 (EC 3.5.4.15), no gene assigned. PMID 10348987, 14725335. Closed in the default model.
- 0.18 ADP + 0.3 CDP + 0.34 GDP + 0.18 UDP → Pi + RNA in the cytosol. MAR07162 (EC 2.7.7.8), encoded by (POLR3G or POLR3GL) and (PAPOLA or PAPOLG or TENT2 or PAPOLB) and (TUT7 or TUT4 or TUT1) and POLR2J and POLR3B and POLR2B and POLR3E and POLR1H and POLR1A and POLR2E and POLRMT and POLR2F and POLR3H and POLR2C and POLR2I and MTPAP and POLR1B and POLR3F and POLR1E and POLR2D and POLR2K and POLR3A and POLR3K and POLR2H and POLR2G and POLR3D and POLR1C and POLR2L and POLR2A and POLR3C and POLR1D.
- AMP + H2O → adenosine + Pi in the lysosome. MAR07713 (EC 3.1.3.5), encoded by NT5C2 or NT5C1A or NT5C3A or NT5C or NT5E or NT5C3B or NT5C1B or NT5M or NT5C1B-RDH14.
- H2O + UMP → Pi + uridine in the lysosome. MAR07716 (EC 3.1.3.5), encoded by NT5C2 or NT5C1A or NT5C3A or NT5C or NT5E or NT5C3B or NT5C1B or NT5M or NT5C1B-RDH14.
- CMP + H2O → cytidine + Pi in the lysosome. MAR07721 (EC 3.1.3.5), encoded by NT5C2 or NT5C1A or NT5C3A or NT5C or NT5E or NT5C3B or NT5C1B or NT5M or NT5C1B-RDH14.
- dTMP + H2O → Pi + thymidine in the lysosome. MAR07725 (EC 3.1.3.-), encoded by NT5C2 or NT5C1A or NT5C3A or NT5C or NT5E or NT5C3B or NT5C1B or NT5M or NT5C1B-RDH14.
- GMP + H2O → guanosine + Pi in the lysosome. MAR07728 (EC 3.1.3.5), encoded by NT5C2 or NT5C1A or NT5C3A or NT5C or NT5E or NT5C3B or NT5C1B or NT5M or NT5C1B-RDH14.
- ADP + GDP → AMP + GTP in the cytosol. MAR07800 (EC 2.7.4.3), encoded by AK5. Closed in the default model.
- ADP + GDP ⇌ AMP + GTP in the mitochondria. MAR07801 (EC 2.7.4.10), encoded by AK3.
- 2 UDP ⇌ UMP + UTP in the nucleus. MAR07866 (EC 2.7.4.14), encoded by CMPK1.
- CDP + UDP ⇌ CTP + UMP in the nucleus. MAR07864 (EC 2.7.4.14), encoded by CMPK1.
- ADP + CTP ⇌ ATP + CDP in the nucleus. MAR07885 (EC 2.7.4.6), encoded by NME1-NME2 or NME1 or NME2.
- CDP + dGDP ⇌ CMP + dGTP in the nucleus. MAR08449 (EC 2.7.4.14), encoded by CMPK1.
- dGDP + UDP ⇌ dGTP + UMP in the nucleus. MAR07874 (EC 2.7.4.14), encoded by CMPK1.
- ADP + dGTP ⇌ ATP + dGDP in the nucleus. MAR07888 (EC 2.7.4.6), encoded by NME1-NME2 or NME1 or NME2.
- dCDP + dGDP ⇌ dCMP + dGTP in the nucleus. MAR08451 (EC 2.7.4.14), encoded by CMPK1.
- 2 dCDP ⇌ dCMP + dCTP in the nucleus. MAR08453 (EC 2.7.4.14), encoded by CMPK1.
- dADP + dCDP ⇌ dATP + dCMP in the nucleus. MAR08455 (EC 2.7.4.14), encoded by CMPK1.
- dADP + UDP ⇌ dATP + UMP in the nucleus. MAR07870 (EC 2.7.4.14), encoded by CMPK1.
- ADP + dATP ⇌ ATP + dADP in the nucleus. MAR07892 (EC 2.7.4.6), encoded by NME1-NME2 or NME1 or NME2.
- CDP + dADP ⇌ CMP + dATP in the nucleus. MAR08470 (EC 2.7.4.14), encoded by CMPK1.
- GDP + UDP ⇌ GTP + UMP in the nucleus. MAR07868 (EC 2.7.4.14), encoded by CMPK1.
- dCDP + UDP ⇌ dCTP + UMP in the nucleus. MAR07872 (EC 2.7.4.14), encoded by CMPK1.
- ADP + dCTP ⇌ ATP + dCDP in the nucleus. MAR07891 (EC 2.7.4.6), encoded by NME1-NME2 or NME1 or NME2.
- dCDP + UDP ⇌ dCMP + UTP in the nucleus. MAR08457 (EC 2.7.4.14), encoded by CMPK1.
- ADP + dCDP ⇌ ATP + dCMP in the nucleus. MAR08459 (EC 2.7.4.14), encoded by CMPK1.
- CDP + dCDP ⇌ CTP + dCMP in the nucleus. MAR08460 (EC 2.7.4.14), encoded by CMPK1.
- 2 CDP ⇌ CMP + CTP in the nucleus. MAR08466 (EC 2.7.4.14), encoded by CMPK1.
- dCDP + GDP ⇌ dCMP + GTP in the nucleus. MAR08462 (EC 2.7.4.14), encoded by CMPK1.
- ADP + dCMP + H+ ⇌ ATP + deoxycytidine in the nucleus. MAR08478 (EC 2.7.1.74), encoded by DCK.
- dCMP + H+ + UDP ⇌ deoxycytidine + UTP in the nucleus. MAR08479 (EC 2.7.1.74), encoded by DCK.
- deoxycytidine + H2O → deoxyuridine + NH3 in the nucleus. MAR08480 (EC 3.5.4.5), encoded by AICDA. Closed in the default model.
- ADP + UTP ⇌ ATP + UDP in the nucleus. MAR07884 (EC 2.7.4.6), encoded by NME1-NME2 or NME1 or NME2.
- CDP + UDP ⇌ CMP + UTP in the nucleus. MAR08468 (EC 2.7.4.14), encoded by CMPK1.
- CDP + dCDP ⇌ CMP + dCTP in the nucleus. MAR08472 (EC 2.7.4.14), encoded by CMPK1.
- ADP + UDP ⇌ ATP + UMP in the nucleus. MAR07876 (EC 2.7.4.14), encoded by CMPK1.
- ADP + CDP ⇌ ATP + CMP in the nucleus. MAR08458 (EC 2.7.4.14), encoded by CMPK1.
- CDP + GDP ⇌ CMP + GTP in the nucleus. MAR08464 (EC 2.7.4.14), encoded by CMPK1.
- ADP + UDP ⇌ ATP + UMP in the mitochondria. MAR07875 (EC 2.7.4.14), encoded by CMPK2.
- H2O + UMP → Pi + uridine in the mitochondria. MAR07717, encoded by NT5C2 or NT5C1A or NT5C3A or NT5C or NT5E or NT5C3B or NT5C1B or NT5M or NT5C1B-RDH14.
- ADP + dITP ⇌ ATP + dIDP in the cytosol. MAR07878 (EC 2.7.4.6), encoded by NME1-NME2 or NME3 or NME4 or NME5 or NME7 or NME6 or NME1 or NME2.
- dITP + H2O → dIMP + H+ + PPi in the cytosol. MAR07879 (EC 3.6.1.19), encoded by ITPA.
- dIMP + H2O → deoxyinosine + Pi in the cytosol. MAR07880 (EC 3.1.3.-), encoded by NT5C.
- ADP + dITP ⇌ ATP + dIDP in the nucleus. MAR07881 (EC 2.7.4.6), encoded by NME1-NME2 or NME1 or NME2.
- ADP + GTP ⇌ ATP + GDP in the nucleus. MAR07882 (EC 2.7.4.6), encoded by NME1-NME2 or NME1 or NME2.
- ADP + UTP ⇌ ATP + UDP in the mitochondria. MAR07883 (EC 2.7.4.6), encoded by NME1-NME2 or NME3 or NME4 or NME5 or NME7 or AK9 or NME6 or NME1 or NME2.
- ADP + dTTP → ATP + dTDP in the mitochondria. MAR07886 (EC 2.7.4.6), encoded by NME1-NME2 or NME3 or NME4 or NME5 or NME7 or AK9 or NME6 or NME1 or NME2. Closed in the default model.
- ADP + dTTP ⇌ ATP + dTDP in the nucleus. MAR07887 (EC 2.7.4.6), encoded by NME1-NME2 or NME1 or NME2.
- ADP + dUTP ⇌ ATP + dUDP in the nucleus. MAR07889 (EC 2.7.4.6), encoded by NME1-NME2 or NME1 or NME2.
- ADP + dCTP → ATP + dCDP in the mitochondria. MAR07890 (EC 2.7.4.6), encoded by NME1-NME2 or NME3 or NME4 or NME5 or NME7 or AK9 or NME6 or NME1 or NME2. Closed in the default model.
- ADP + ITP ⇌ ATP + IDP in the nucleus. MAR07893 (EC 2.7.4.6), encoded by NME1-NME2 or NME1 or NME2.
- cGMP + H2O → GMP + H+ in the nucleus. MAR08083 (EC 3.1.4.35), encoded by PDE4A or PDE8A or PDE6C or PDE4C or PDE10A or PDE8B or PDE4D or PDE1A or PDE1B or PDE11A or PDE6A or PDE6B or IL18BP or PDE5A or PDE6H or PDE3B or PDE1C or PDE6D or PDE9A or PDE7B or PDE3A or PDE4B or PDE6G or PDE2A or PDE7A. Closed in the default model.
- cGMP + H2O → GMP + H+ in the Golgi apparatus. MAR08085 (EC 3.1.4.17), encoded by PDE4A or PDE8A or PDE6C or PDE4C or PDE10A or PDE8B or PDE4D or PDE1A or PDE1B or PDE11A or PDE6A or PDE6B or IL18BP or PDE5A or PDE6H or PDE3B or PDE1C or PDE6D or PDE9A or PDE7B or PDE3A or PDE4B or PDE6G or PDE2A or PDE7A. Closed in the default model.
- cAMP + H2O → AMP + H+ in the Golgi apparatus. MAR08087 (EC 3.1.4.17), encoded by PDE4A or PDE8A or PDE6C or PDE4C or PDE10A or PDE8B or PDE4D or PDE1A or PDE1B or PDE11A or PDE6A or PDE6B or IL18BP or PDE5A or PDE6H or PDE3B or PDE1C or PDE6D or PDE9A or PDE7B or PDE3A or PDE4B or PDE6G or PDE2A or PDE7A. Closed in the default model.
- ADP-glucose + H2O → AMP + glucose-1-phosphate + 2 H+ in the cytosol. MAR08443 (EC 3.6.1.13), encoded by NUDT5 or ADPRM or NUDT9.
- ADP-mannose + H2O → AMP + 2 H+ + mannose-1-phosphate in the cytosol. MAR08444 (EC 3.6.1.13), encoded by NUDT5 or ADPRM or NUDT9.
- ATP + cytidine → ADP + CMP + H+ in the mitochondria. MAR08445, encoded by UCK1 or UCK2 or UCKL1.
- cytidine + H2O → NH3 + uridine in the nucleus. MAR08446 (EC 3.5.4.5), encoded by AICDA. Closed in the default model.
- dCDP + GDP → dCMP + GTP in the cytosol. MAR08461 (EC 2.7.4.3), encoded by AK5. Closed in the default model.
- deoxyadenosine + H2O → deoxyinosine + NH3 in the extracellular. MAR08473 (EC 3.5.4.4), encoded by ADA.
- ATP + 2 H2O → AMP + 2 H+ + 2 Pi in the extracellular. MAR08474 (EC 3.6.1.5, 3.6.1.6, 3.6.1.42), encoded by ENTPD2 or ENTPD1 or ENTPD3 or CANT1 or ENTPD5 or ENTPD8 or ENTPD4 or ENTPD6. Closed in the default model.
- ADP + dCMP + H+ ⇌ ATP + deoxycytidine in the mitochondria. MAR08477, encoded by DCK.
- dADP + dGDP → dATP + dGMP in the mitochondria. MAR08481, no gene assigned. Closed in the default model.
- H+ + NADPH + oxidized thioredoxin → NADP+ + thioredoxin in the mitochondria. MAR08482 (EC 1.8.1.9), encoded by TXNRD2 or TXNRD3 or TXNRD1.
- dUTP + H2O → dUMP + H+ + PPi in the nucleus. MAR08483 (EC 3.6.1.23), encoded by DUT.
- H2O + UDP → H+ + Pi + UMP in the Golgi apparatus. MAR08485 (EC 3.6.1.6), encoded by CANT1 or ENTPD4 or ENTPD6.
- adenosine + Pi → adenine + ribose-1-phosphate in the cytosol. MAR08486 (EC 2.4.2.1), encoded by PNP. Closed in the default model.
- H2O + UMP → Pi + uridine in the extracellular. MAR08487 (EC 3.1.3.5), encoded by NT5C3A or NT5E.
- H2O + XTP → H+ + PPi + xanthosine-5-phosphate in the cytosol. MAR08488 (EC 3.6.1.19), encoded by ITPA.
- H2O + ITP → H+ + IMP + PPi in the cytosol. MAR08489 (EC 3.6.1.19), encoded by ITPA.
- ATP + dUMP → ADP + dUDP in the mitochondria. MAR04640 (EC 2.7.4.4, 2.7.4.9), encoded by DTYMK. PMID 13363863, 13363863.
- ATP + deoxyuridine → ADP + dUMP + H+ in the mitochondria. MAR06625 (EC 2.7.1.21), encoded by TK2.
- dUMP + H2O → deoxyuridine + Pi in the mitochondria. MAR06626 (EC 3.1.3.-), encoded by NT5C or NT5M.